AGORA 1.03 Bacteroides graminisolvens DSM 19988: Others
Organism: Bacteroides graminisolvens DSM 19988
3 reactions and 3 genes.

- Oxalureate + hydrogenphosphate => Carbamoyl phosphate + Oxamate in the cytosol. oxamate transcarbamoylase (EC 2.1.3.5), encoded by g.207058.CDS.745.
- Nicotinamide adenine dinucleotide phosphate + Protein dithiol <=> proton + Nicotinamide adenine dinucleotide phosphate - reduced + Protein disulfide in the cytosol. NADPH protein-disulfide oxidoreductase, encoded by g.207058.CDS.2113.
- Water + Peptide-L-methionine + Oxidized thioredoxin <=> Peptide-L-methionine (R)-S-oxide + Reduced thioredoxin in the cytosol. Peptide-methionine thioredoxin-disulfide S-oxidoreductase, encoded by g.207058.CDS.135.